A KEGG organism pathway
Organism: Hoylesella saccharolytica JCM 17484 (Prokaryotes > Bacteria > Bacteroidota > Bacteroidales)
Projected from a reference pathway through KEGG orthologs, so not all of it need apply to this organism.
Only part of this genome's gene assignments is listed here.

[Reactions]
L-Aspartate => 4-Phospho-L-aspartate. ATP + L-Aspartate <=> ADP + 4-Phospho-L-aspartate (R00480, EC 2.7.2.4). Catalysed by bifunctional aspartokinase / homoserine dehydrogenase 1: thrA (JCM17484A_12760).
(2S,4S)-4-Hydroxy-2,3,4,5-tetrahydrodipicolinate => 2,3,4,5-Tetrahydrodipicolinate. 2,3,4,5-Tetrahydrodipicolinate + NAD+ + H2O <=> (2S,4S)-4-Hydroxy-2,3,4,5-tetrahydrodipicolinate + NADH + H+ (R04198, EC 1.17.1.8). Catalysed by 4-hydroxy-tetrahydrodipicolinate reductase: dapB (JCM17484A_04510).
(2S,4S)-4-Hydroxy-2,3,4,5-tetrahydrodipicolinate => 2,3,4,5-Tetrahydrodipicolinate. 2,3,4,5-Tetrahydrodipicolinate + NADP+ + H2O <=> (2S,4S)-4-Hydroxy-2,3,4,5-tetrahydrodipicolinate + NADPH + H+ (R04199, EC 1.17.1.8). Catalysed by 4-hydroxy-tetrahydrodipicolinate reductase: dapB.
L-Aspartate 4-semialdehyde => L-Homoserine. L-Homoserine + NAD+ <=> L-Aspartate 4-semialdehyde + NADH + H+ (R01773, EC 1.1.1.3). Catalysed by bifunctional aspartokinase / homoserine dehydrogenase 1: thrA.
L-Aspartate 4-semialdehyde => L-Homoserine. L-Homoserine + NADP+ <=> L-Aspartate 4-semialdehyde + NADPH + H+ (R01775, EC 1.1.1.3). Catalysed by bifunctional aspartokinase / homoserine dehydrogenase 1: thrA.
2-Dehydro-3-deoxy-D-arabino-heptonate 7-phosphate => 3-Dehydroquinate. 2-Dehydro-3-deoxy-D-arabino-heptonate 7-phosphate <=> 3-Dehydroquinate + Orthophosphate (R03083, EC 4.2.3.4). Catalysed by 3-dehydroquinate synthase: aroB (JCM17484A_10710).
D-Glyceraldehyde 3-phosphate <=> 3-Phospho-D-glyceroyl phosphate. D-Glyceraldehyde 3-phosphate + Orthophosphate + NAD+ <=> 3-Phospho-D-glyceroyl phosphate + NADH + H+ (R01061, EC 1.2.1.12). Catalysed by glyceraldehyde 3-phosphate dehydrogenase (phosphorylating): gap (JCM17484A_14450).
Phosphoenolpyruvate => Pyruvate. ATP + Pyruvate <=> ADP + Phosphoenolpyruvate (R00200, EC 2.7.1.40). Catalysed by pyruvate kinase: pyk (JCM17484A_20160).
L-Methionine => S-Adenosyl-L-methionine. Orthophosphate + Diphosphate + S-Adenosyl-L-methionine <=> ATP + L-Methionine + H2O (R00177, EC 2.5.1.6). Catalysed by S-adenosylmethionine synthetase: metK (JCM17484A_09650).
S-Adenosyl-L-homocysteine => S-Ribosyl-L-homocysteine. S-Adenosyl-L-homocysteine + H2O <=> S-Ribosyl-L-homocysteine + Adenine (R00194, EC 3.2.2.9). Catalysed by adenosylhomocysteine nucleosidase: mtnN (JCM17484A_21680).
Phenylpyruvate => L-Phenylalanine. L-Phenylalanine + 2-Oxoglutarate <=> Phenylpyruvate + L-Glutamate (R00694, EC 2.6.1.9). Catalysed by histidinol-phosphate aminotransferase: hisC (JCM17484A_12390).
3-(4-Hydroxyphenyl)pyruvate => L-Tyrosine. L-Tyrosine + 2-Oxoglutarate <=> 3-(4-Hydroxyphenyl)pyruvate + L-Glutamate (R00734, EC 2.6.1.9). Catalysed by histidinol-phosphate aminotransferase: hisC.
D-erythro-1-(Imidazol-4-yl)glycerol 3-phosphate => 3-(Imidazol-4-yl)-2-oxopropyl phosphate. D-erythro-1-(Imidazol-4-yl)glycerol 3-phosphate <=> 3-(Imidazol-4-yl)-2-oxopropyl phosphate + H2O (R03457, EC 4.2.1.19). Catalysed by imidazoleglycerol-phosphate dehydratase / histidinol-phosphatase: hisB (JCM17484A_17460).
3-(Imidazol-4-yl)-2-oxopropyl phosphate => L-Histidinol phosphate. L-Histidinol phosphate + 2-Oxoglutarate <=> 3-(Imidazol-4-yl)-2-oxopropyl phosphate + L-Glutamate (R03243, EC 2.6.1.9). Catalysed by histidinol-phosphate aminotransferase: hisC.
L-Histidinol phosphate => L-Histidinol. L-Histidinol phosphate + H2O <=> L-Histidinol + Orthophosphate (R03013, EC 3.1.3.15). Catalysed by imidazoleglycerol-phosphate dehydratase / histidinol-phosphatase: hisB.

The pathway described above: Biosynthesis of amino acids - Hoylesella saccharolytica JCM 17484
KEGG pathway hsac01230
Class: Pathway map
